Path2Models BMID000000142595: Lysine biosynthesis
Organism: Streptococcus dysgalactiae subsp. equisimilis (strain ATCC 12394 / D166B)
6 reactions and 5 genes.
The model assigns no subsystems; reactions are grouped by the KEGG pathway of their KEGG reaction, so a group may be only a fragment of its pathway. Arrows are two-way because the pipeline did not curate directions.

- ATP + L-aspartate(1-) <=> 4-phosphonato-L-aspartic acid(2-) + ADP in the intracellular. ATP:L-aspartate 4-phosphotransferase (EC 2.7.2.4), encoded by SDE12394_01490.
- H(+) + 4-phosphonato-L-aspartic acid(2-) + NADPH <=> L-aspartate 4-semialdehyde + NADP(+) + phosphate in the intracellular. L-Aspartate-4-semialdehyde:NADP+ oxidoreductase (phosphorylating) (EC 1.2.1.11), encoded by SDE12394_05740.
- H(+) + NADH(2-) + L-aspartate 4-semialdehyde <=> L-homoserine zwitterion + NAD(+) in the intracellular. L-Homoserine:NAD+ oxidoreductase (EC 1.1.1.3), encoded by SDE12394_04855.
- H(+) + L-aspartate 4-semialdehyde + NADPH <=> L-homoserine zwitterion + NADP(+) in the intracellular. L-homoserine:NADP+ oxidoreductase (EC 1.1.1.3), encoded by SDE12394_04855.
- H(+) + UDP-N-acetylmuramoyl-L-alanyl-D-glutamyl-6-carboxy-L-lysyl-D-alanyl-D-alanine + ADP + phosphate <=> UDP-N-acetylmuramoyl-L-alanyl-D-gamma-glutamyl-meso-2,6-diaminoheptanedioate(4-) + ATP + D-alanyl-D-alanine in the intracellular. UDP-N-acetylmuramoyl-L-alanyl-D-glutamyl-meso-2,6-diaminoheptanedioate:D-alanyl-D-alanine ligase(ADP-forming) (EC 6.3.2.10, 6.3.2.15), encoded by SDE12394_07615.
- H(+) + UDP-N-acetylmuramoyl-L-alanyl-D-gamma-glutamyl-meso-2,6-diaminoheptanedioate(4-) + ADP + phosphate <=> ATP + meso-2,6-diaminopimelic acid dizwitterion + UDP-N-acetylmuramoyl-L-alanyl-D-glutamate(4-) in the intracellular. UDP-N-acetylmuramoyl-L-alanyl-D-glutamate:(L)-meso-2,6-diaminoheptanedioate gamma-ligase (ADP-forming) (EC 6.3.2.13), encoded by SDE12394_06490.

Genes: SDE12394_01490, SDE12394_05740, SDE12394_04855, SDE12394_07615, SDE12394_06490